Cardiolipin Biosynthesis CL(18:2(9Z,11Z)/16:0/20:4(5Z,8Z,11Z,14Z)/16:0) (SMP0293994)

Organism: Mus musculus
Category: Metabolite Pathway / Metabolic

Reactions among these elements:
1. Dihydroxyacetone phosphate + NADH => Glycerol 3-phosphate + NAD; catalyst: Glycerol-3-phosphate dehydrogenase [NAD(+)], cytoplasmic (Gpd1)

Proteins:
Glycerol-3-phosphate dehydrogenase [NAD(+)], cytoplasmic (Gpd1, P13707); Glycerol-3-phosphate dehydrogenase [NAD(+)], cytoplasmic (Gpd1, Q5DTS5); 1-Acyl-sn-glycerol-3-phosphate acyltransferase epsilon (Agpat5, Q9D1E8); 1-acyl-sn-glycerol-3-phosphate acyltransferase epsilon (Agpat5, Q8CGN6); Phosphatidate cytidylyltransferase 2 (Cds2, Q99L43); Phosphatidate cytidylyltransferase 2 (Cds2, Q6NSU1); CDP-diacylglycerol--glycerol-3-phosphate 3-phosphatidyltransferase, mitochondrial (Pgs1, Q8BHF7); CDP-diacylglycerol--glycerol-3-phosphate 3-phosphatidyltransferase, mitochondrial (Pgs1, Q8R4R7); Phosphatidylglycerophosphatase and protein-tyrosine phosphatase 1 (Ptpmt1, Q66GT5); Phosphatidylglycerophosphatase and protein-tyrosine phosphatase 1 (Ptpmt1, Q9D622); Glycerol-3-phosphate acyltransferase; Cardiolipin synthase

Genes in the diagram:
Gpam, Crls1

Metabolites:
(9Z,11Z)-Octadecadienoyl-CoA; CDP-DG(20:4(5Z,8Z,11Z,14Z)/16:0); Coenzyme A; Cytidine monophosphate; Cytidine triphosphate; Dihydroxyacetone phosphate; Glycerol 3-phosphate; Hydrogen Ion; NAD; NADH; PG(16:0/16:0); Phosphate; Pyrophosphate; Water

Summary:
Cardiolipin (CL) is an important component of the inner mitochondrial membrane where it constitutes about 20% of the total lipid composition. It is essential for the optimal function of numerous enzymes that are involved in mitochondrial energy metabolism (Wikipedia). Cardiolipin biosynthesis occurs mainly in the mitochondria, but there also exists an alternative synthesis route for CDP-diacylglycerol that takes place in the endoplasmic reticulum. This second route may supplement this pathway. All membrane-localized enzymes are coloured dark green in the image. First, dihydroxyacetone phosphate (or glycerone phosphate) from glycolysis is used by the cytosolic enzyme glycerol-3-phosphate dehydrogenase [NAD(+)] to synthesize sn-glycerol 3-phosphate. Second, the mitochondrial outer membrane enzyme glycerol-3-phosphate acyltransferase esterifies an acyl-group to the sn-1 position of sn-glycerol 3-phosphate to form 1-acyl-sn-glycerol 3-phosphate (lysophosphatidic acid or LPA). Third, the enzyme 1-acyl-sn-glycerol-3-phosphate acyltransferase converts LPA into phosphatidic acid (PA or 1,2-diacyl-sn-glycerol 3-phosphate) by esterifying an acyl-group to the sn-2 position of the glycerol backbone. PA is then transferred to the inner mitochondrial membrane to continue cardiolipin synthesis. Fourth, magnesium-dependent phosphatidate cytidylyltransferase catalyzes the conversion of PA into CDP-diacylglycerol. Fifth, CDP-diacylglycerol--glycerol-3-phosphate 3-phosphatidyltransferase synthesizes phosphatidylglycerophosphate (PGP). Sixth, phosphatidylglycerophosphatase and protein-tyrosine phosphatase dephosphorylates PGP to form phosphatidylglycerol (PG). Last, cardiolipin synthase catalyzes the synthesis of cardiolipin by transferring a phosphatidyl group from a second CDP-diacylglycerol to PG. It requires a divalent metal cation cofactor.

References:
PMID 3027100, PMID 3755721, PMID 3015943, PMID 1721057, PMID 16682971, PMID 16141072